Cardiolipin Biosynthesis CL(22:5(7Z,10Z,13Z,16Z,19Z)/18:1(9Z)/16:1(9Z)/22:6(4Z,7Z,10Z,13Z,16Z,19Z)) (SMP0700958)

Organism: Rattus norvegicus
Category: Metabolite Pathway / Metabolic

Summary
Cardiolipin (CL) is an important component of the inner mitochondrial membrane where it constitutes about 20% of the total lipid composition. It is essential for the optimal function of numerous enzymes that are involved in mitochondrial energy metabolism (Wikipedia). Cardiolipin biosynthesis occurs mainly in the mitochondria, but there also exists an alternative synthesis route for CDP-diacylglycerol that takes place in the endoplasmic reticulum. This second route may supplement this pathway. All membrane-localized enzymes are coloured dark green in the image. First, dihydroxyacetone phosphate (or glycerone phosphate) from glycolysis is used by the cytosolic enzyme glycerol-3-phosphate dehydrogenase [NAD(+)] to synthesize sn-glycerol 3-phosphate. Second, the mitochondrial outer membrane enzyme glycerol-3-phosphate acyltransferase esterifies an acyl-group to the sn-1 position of sn-glycerol 3-phosphate to form 1-acyl-sn-glycerol 3-phosphate (lysophosphatidic acid or LPA). Third, the enzyme 1-acyl-sn-glycerol-3-phosphate acyltransferase converts LPA into phosphatidic acid (PA or 1,2-diacyl-sn-glycerol 3-phosphate) by esterifying an acyl-group to the sn-2 position of the glycerol backbone. PA is then transferred to the inner mitochondrial membrane to continue cardiolipin synthesis. Fourth, magnesium-dependent phosphatidate cytidylyltransferase catalyzes the conversion of PA into CDP-diacylglycerol. Fifth, CDP-diacylglycerol--glycerol-3-phosphate 3-phosphatidyltransferase synthesizes phosphatidylglycerophosphate (PGP). Sixth, phosphatidylglycerophosphatase and protein-tyrosine phosphatase dephosphorylates PGP to form phosphatidylglycerol (PG). Last, cardiolipin synthase catalyzes the synthesis of cardiolipin by transferring a phosphatidyl group from a second CDP-diacylglycerol to PG. It requires a divalent metal cation cofactor.

References
PMID 15057822, PMID 22673903, PMID 15489334, PMID 15632090